# Biosynthesis of various siderophores - Citrobacter freundii complex sp. CFNIH3
KEGG pathway cfq00975
Organism: Citrobacter freundii complex sp. CFNIH3 (Prokaryotes > Bacteria > Enterobacteria > Citrobacter)
Derived from the reference map by orthology, which does not show that the pathway is active here.
Class: Metabolism > Biosynthesis of other secondary metabolites

## Reactions
- Links L-Aspartate 4-semialdehyde and L-2,4-Diaminobutanoate. L-Glutamate + L-Aspartate 4-semialdehyde <=> 2-Oxoglutarate + L-2,4-Diaminobutanoate (R06977, EC 2.6.1.76). Catalysed by diaminobutyrate-2-oxoglutarate transaminase: C2U38_10815.
- Links L-2,4-Diaminobutanoate and 1,3-Diaminopropane. L-2,4-Diaminobutanoate <=> 1,3-Diaminopropane + CO2 (R07650, EC 4.1.1.86). Catalysed by L-2,4-diaminobutyrate decarboxylase: C2U38_10820.
